One subsystem of Path2Models BMID000000140882, a genome-scale metabolic model of Streptococcus pyogenes serotype M1 (strain ATCC BAA-947 / MGAS5005): 19 reactions and 17 genes.
The model assigns no subsystems; reactions are grouped by the KEGG pathway of their KEGG reaction, so a group may be only a fragment of its pathway. Arrows are two-way because the pipeline did not curate directions.

1. oxalosuccinate carboxy-lyase (2-oxoglutarate-forming), EC 1.1.1.41, 1.1.1.42, 4.1.1.-
   H(+) + oxalatosuccinate(3-) <-> CO(2) + 2-oxoglutarate  (intracellular)

2. 2-oxoglutarate:ferredoxin oxidoreductase (decarboxylating), EC 1.2.7.3
   2 H(+) + CO(2) + 2 reduced ferredoxin + succinyl-CoA(5-) <-> CoA + 2 oxidized ferredoxin + 2-oxoglutarate  (intracellular)
   Genes: M5005_Spy_0755

3. R00621, EC 1.2.4.2
   2 H(+) + 2-oxoglutarate + Thiamine diphosphate <-> CO(2) + 3-Carboxy-1-hydroxypropyl-ThPP  (intracellular)
   Genes: M5005_Spy_0755

4. R03316, EC 1.2.4.2
   [Dihydrolipoyllysine-residue succinyltransferase] S-succinyldihydrolipoyllysine + Thiamine diphosphate <-> 3-Carboxy-1-hydroxypropyl-ThPP + Enzyme N6-(lipoyl)lysine  (intracellular)
   Genes: M5005_Spy_0755

5. R03270, EC 1.2.4.1
   H(+) + [Dihydrolipoyllysine-residue acetyltransferase] S-acetyldihydrolipoyllysine + Thiamine diphosphate <-> 2-Hydroxyethyl-ThPP + Enzyme N6-(lipoyl)lysine  (intracellular)
   Genes: M5005_Spy_0751 or M5005_Spy_0752 or M5005_Spy_0753 or M5005_Spy_0755

6. pyruvate:thiamin diphosphate acetaldehydetransferase (decarboxylating), EC 1.2.4.1, 2.2.1.6, 4.1.1.1
   H(+) + H(+) + pyruvate + Thiamine diphosphate <-> CO(2) + 2-Hydroxyethyl-ThPP  (intracellular)
   Genes: M5005_Spy_0751 or M5005_Spy_0752 or M5005_Spy_0753 or M5005_Spy_0755 or MetaCyc_GHFC_810_MONOMER or MetaCyc_GHFC_811_MONOMER

7. pyruvate:ferredoxin 2-oxidoreductase (CoA-acetylating), EC 1.2.7.-, 1.2.7.1
   H(+) + CO(2) + reduced ferredoxin + acetyl-CoA(4-) <-> CoA + oxidized ferredoxin + pyruvate  (intracellular)
   Genes: M5005_Spy_0751 or M5005_Spy_0752 or M5005_Spy_0753 or M5005_Spy_0755 or M5005_Spy_1569 or M5005_Spy_1743

8. Pyruvate:carbon-dioxide ligase (ADP-forming), EC 6.4.1.1
   pyruvate + ATP + bicarbonate <-> H(+) + oxaloacetate + ADP + phosphate  (intracellular)
   Genes: M5005_Spy_0894 or M5005_Spy_0903 or M5005_Spy_0909

9. ATP:oxaloacetate carboxy-lyase (transphosphorylating;phosphoenolpyruvate-forming), EC 4.1.1.49
   CO(2) + ADP + phosphoenolpyruvate <-> ATP + oxaloacetate  (intracellular)
   Genes: M5005_Spy_0505

10. GTP:oxaloacetate carboxy-lyase (adding GTP;phosphoenolpyruvate-forming), EC 4.1.1.32
   H(+) + oxaloacetate + GTP <-> CO(2) + GDP(2-) + phosphoenolpyruvate  (intracellular)
   Genes: M5005_Spy_0505

11. ITP:oxaloacetate carboxy-lyase (adding ITP; phosphoenolpyruvate-forming), EC 4.1.1.32, 4.1.1.49
   H(+) + CO(2) + phosphoenolpyruvate + IDP <-> ITP(3-) + oxaloacetate  (intracellular)
   Genes: M5005_Spy_0505

12. acetyl-CoA:oxaloacetate C-acetyltransferase (thioester-hydrolysing), EC 2.3.3.1, 2.3.3.3, 4.1.3.7
   H2O + acetyl-CoA(4-) + oxaloacetate <-> H(+) + CoA + citrate  (intracellular)
   Genes: M5005_Spy_0905 or M5005_Spy_0906 or M5005_Spy_0907

13. acetyl-CoA:oxaloacetate C-acetyltransferase [(pro-S)-carboxymethyl-forming, ADP-phosphorylating], EC 2.3.3.8, 4.1.3.6
   CoA + citrate + ATP <-> acetyl-CoA(4-) + oxaloacetate + ADP + phosphate  (intracellular)
   Genes: M5005_Spy_0905 or M5005_Spy_0906 or M5005_Spy_0907

14. acetyl-CoA:enzyme N6-(dihydrolipoyl)lysine S-acetyltransferase, EC 2.3.1.12
   dihydrolipoylprotein + acetyl-CoA(4-) <-> CoA + [Dihydrolipoyllysine-residue acetyltransferase] S-acetyldihydrolipoyllysine  (intracellular)
   Genes: M5005_Spy_0753 or M5005_Spy_0751 or M5005_Spy_0752 or M5005_Spy_0755

15. (S)-malate:NAD+ oxidoreductase, EC 1.1.1.299, 1.1.1.37, 1.1.1.38
   H(+) + NADH(2-) + oxaloacetate <-> NAD(+) + (S)-malate  (intracellular)
   Genes: MetaCyc_GHFC_932_MONOMER

16. (S)-malate hydro-lyase (fumarate-forming), EC 4.2.1.2
   H2O + fumarate(2-) <-> (S)-malate  (intracellular)
   Genes: MetaCyc_GHFC_67_MONOMER

17. enzyme N6-(dihydrolipoyl)lysine:NAD+ oxidoreductase, EC 1.8.1.4
   H(+) + NADH(2-) + Enzyme N6-(lipoyl)lysine <-> dihydrolipoylprotein + NAD(+)  (intracellular)
   Genes: M5005_Spy_0755 or M5005_Spy_0751 or M5005_Spy_0752 or M5005_Spy_0753

18. succinyl-CoA:enzyme N6-(dihydrolipoyl)lysine S-succinyltransferase, EC 2.3.1.61
   dihydrolipoylprotein + succinyl-CoA(5-) <-> CoA + [Dihydrolipoyllysine-residue succinyltransferase] S-succinyldihydrolipoyllysine  (intracellular)
   Genes: M5005_Spy_0755

19. citrate hydro-lyase (cis-aconitate-forming), EC 4.2.1.3, 4.2.1.4
   H2O + cis-aconitate(3-) <-> citrate  (intracellular)

Genes: M5005_Spy_0751, M5005_Spy_0752, M5005_Spy_0753, M5005_Spy_0755, MetaCyc_GHFC_810_MONOMER, MetaCyc_GHFC_811_MONOMER, M5005_Spy_1569, M5005_Spy_1743, M5005_Spy_0505, M5005_Spy_0894, M5005_Spy_0903, M5005_Spy_0909, M5005_Spy_0905, M5005_Spy_0906, M5005_Spy_0907, MetaCyc_GHFC_932_MONOMER, MetaCyc_GHFC_67_MONOMER

Subsystem: Citrate cycle (TCA cycle)